One subsystem of draft (petemeng/metagenomics-best-practices), a genome-scale metabolic model of an organism or community that the file does not name: 3 reactions and 2 genes.
The model file names no subsystems; reactions are grouped by the subsystem or pathway that their identifiers have in BiGG, VMH, KEGG or MetaCyc, so a group may be only a fragment of its pathway.

reaction | equation | compartment | EC | gene rule | PMID
Thiamin phosphatase | H2O + Thiamin monophosphate → Phosphate + Thiamin | cytosol | 3.1.3.2 | - | -
Thiamine diphosphokinase | ATP + Thiamin → AMP + H+ + Thiamine diphosphate | cytosol | 2.7.6.2 | SGB_016__k141_3460_107 or SGB_016__k141_4872_25 | -
Thiaminase | H2O + Thiamin → 4-Amino-5-hydroxymethyl-2-methylpyrimidine + 4-Methyl-5-(2-hydroxyethyl)-thiazole + H+ | cytosol | 3.5.99.2 | - | -

Subsystem: Thiamine metabolism